One subsystem of Gut microbiome atlas model msp_0315, a genome-scale metabolic model of Firmicutes bacterium CAG:145 (metagenomic species pangenome msp_0315): 27 reactions.
The model file names no subsystems; reactions are grouped by the subsystem or pathway that their identifiers have in BiGG, VMH, KEGG or MetaCyc, so a group may be only a fragment of its pathway.

- Acetyl-CoA + L-Serine -> CoA + O-Acetyl-L-serine in the cytosol. serine O-acetyltransferase (EC 2.3.1.30), no gene assigned.
- H2S + O-Acetyl-L-serine -> Acetate + H+ + L-Cysteine in the cytosol. O3-Acetyl-L-serine acetate-lyase (adding hydrogen sulfide) (EC 2.5.1.47, 2.5.1.65, 4.2.99.8), no gene assigned.
- L-Cysteine + O-Acetyl-L-homoserine <-> Acetate + Cystathionine in the cytosol. O-Acetyl-L-homoserine succinate-lyase (adding cysteine) (EC 2.5.1.49, 4.2.99.9), no gene assigned.
- H2O + L-Cysteine -> NH3 + Pyruvate + H2S in the cytosol. L-Cysteine L-homocysteine-lyase (deaminating) (EC 4.1.99.1, 4.4.1.1, 4.4.1.8), no gene assigned.
- H2O + L-Cystine <-> NH3 + Pyruvate + Thiocysteine in the cytosol. L-Cystine Lysteine-lyase (deaminating) (EC 4.4.1.1, 4.4.1.8), no gene assigned.
- H2S + O-Acetyl-L-homoserine -> Acetate + H+ + Homocysteine in the cytosol. O-Acetyl-L-homoserine acetate-lyase (adding methanethiol) (EC 2.5.1.49, 4.2.99.8, 4.2.99.10), no gene assigned.
- Adenosine + Homocysteine -> H2O + S-Adenosyl-homocysteine in the cytosol. S-Adenosyl-L-homocysteine hydrolase (EC 3.3.1.1), no gene assigned.
- H2O + S-Adenosyl-homocysteine <-> Adenine + S-Ribosylhomocysteine in the cytosol. S-Adenosyl-L-homocysteine homocysteinylribohydrolase (EC 3.2.2.9), no gene assigned.
- Phosphate + H+ + 5-Methylthioadenosine <-> Adenine + methylthioribose-1-phosphate in the cytosol. 5'-Methylthioadenosine:orthophosphate (EC 2.4.2.28), no gene assigned.
- methylthioribose-1-phosphate <-> methylthioribulose-1-phosphate in the cytosol. 5-Methylthio-5-deoxy-D-ribose-1-phosphate ketol-isomerase (EC 5.3.1.23), no gene assigned.
- 5-Methyltetrahydrofolate + Homocysteine -> L-Methionine + Tetrahydrofolate in the cytosol. 5-Methyltetrahydrofolate:L-homocysteine S-methyltransferase (EC 2.1.1.13, 2.1.1.14), no gene assigned.
- H2O + ATP + L-Methionine <-> Phosphate + PPi + S-Adenosyl-L-methionine in the cytosol. ATP:L-methione S-adenosyltransferase (EC 2.5.1.6), no gene assigned.
- S-Adenosyl-L-methionine + DNA cytosine -> S-Adenosyl-homocysteine + H+ + DNA 5-methylcytosine in the cytosol. S-Adenosyl-L-methionine:DNA (cytosine-5-)-methyltransferase (EC 2.1.1.37), no gene assigned.
- H2O + L-Methionine <-> NH3 + 2-Oxobutyrate + MTTL in the cytosol. L-Methionine methanethiol-lyase (deaminating) (EC 4.4.1.11), no gene assigned.
- L-Glutamate + 4-methylthio 2-oxobutyrate <-> 2-Oxoglutarate + L-Methionine in the cytosol. 2-keto-4-methylthiobutyrate transamination (EC 2.6.1.5, 2.6.1.57), no gene assigned.
- 2-Oxoglutarate + L-Cysteine <-> L-Glutamate + Mercaptopyruvate in the cytosol. L-Cysteine:2-oxoglutarate aminotransferase (EC 2.6.1.3, 2.6.1.1), no gene assigned.
- 2-Oxoglutarate + L-Cysteate <-> L-Glutamate + 3-Sulfopyruvate in the cytosol. L-Cysteate:2-oxoglutarate aminotransferase (EC 2.6.1.1), no gene assigned.
- L-Glutamate + 3-Sulfinopyruvate -> 2-Oxoglutarate + 3-Sulfinoalanine in the cytosol. 3-Sulfino-L-alanine:2-oxoglutarate aminotransferase (EC 2.6.1.1), no gene assigned.
- NADH + H+ + Mercaptopyruvate -> NAD + 3-Mercaptolactate in the cytosol. 3-Mercaptolactate:NAD+ oxidoreductase (EC 1.1.1.27), no gene assigned.
- 5-Methyltetrahydropteroyltri-L-glutamate + Homocysteine -> L-Methionine + Tetrahydropteroyltri-L-glutamate in the cytosol. 5-Methyltetrahydropteroyltri-L-glutamate:L-homocysteine (EC 2.1.1.14), no gene assigned.
- L-Serine <-> H2O + Dehydroalanine in the cytosol. L-Serine hydro-lyase (deaminating) (EC 4.3.1.17), no gene assigned.
- Acetyl-CoA + L-Homoserine -> CoA + O-Acetyl-L-homoserine in the cytosol. Acetyl-CoA:L-homoserine O-acetyltransferase (EC 2.3.1.31), no gene assigned.
- H2S2O3 + O-Acetyl-L-homoserine + trdrd -> Acetate + Sulfite + Homocysteine + trdox in the cytosol. O-Acetyl-L-homoserine acetate-lyase (adding methanethiol) (EC 2.5.1.49), no gene assigned.
- Succinyl-CoA + L-Homoserine -> CoA + O-Succinyl-L-homoserine in the cytosol. Succinyl-CoA:L-homoserine O-succinyltransferase (EC 2.3.1.46), no gene assigned.
- H2O + D-Cysteine -> NH3 + Pyruvate + H2S in the cytosol. D-Cysteine sulfide-lyase (deaminating) (EC 4.4.1.15), no gene assigned.
- L-Methionine S-oxide + trdrd -> H2O + L-Methionine + trdox in the cytosol. L-methionine:oxidized-thioredoxin S-oxidoreductase (EC 1.8.4.13, 1.8.4.14), no gene assigned.
- H2O + L-Cysteate -> NH3 + Pyruvate + Sulfite in the cytosol. L-cysteate bisulfite-lyase (deaminating) (EC 4.4.1.25), no gene assigned.

Subsystem: Cysteine and methionine metabolism